One subsystem of 1702221.0 (lanl/friendlyNets), a genome-scale metabolic model of Faecalibaculum rodentium: 3 reactions and 6 genes.
The model file names no subsystems; reactions are grouped by the subsystem or pathway that their identifiers have in BiGG, VMH, KEGG or MetaCyc, so a group may be only a fragment of its pathway.

- Sedoheptulose 1,7-bisphosphate <=> D-Erythrose4-phosphate + Glycerone-phosphate in the cytosol. Sedoheptulose 1,7-bisphosphate D-glyceraldehyde-3-phosphate-lyase (EC 4.1.2.-, 4.1.2.13), encoded by aalo17_RS01210 or fba.
- D-fructose-6-phosphate + Glyceraldehyde3-phosphate <=> D-Xylulose5-phosphate + D-Erythrose4-phosphate in the cytosol. D-Fructose 6-phosphate:D-glyceraldehyde-3-phosphate glycolaldehyde transferase (EC 2.2.1.1), encoded by aalo17_RS07215 or aalo17_RS01540 or aalo17_RS01545 or WP_067557547.1.
- Phosphate + 6-O-phosphonato-beta-D-fructofuranose => H2O + Acetylphosphate + D-Erythrose4-phosphate in the cytosol. D-fructose-6-phosphate D-erythrose-4-phosphate-lyase (adding phosphate, acetyl-phosphate-forming) (EC 4.1.2.22), no gene assigned.

Subsystem: Carbon fixation in photosynthetic organisms